Aflatoxin biosynthesis in Escherichia coli P12b
Subsystem of Path2Models BMID000000142468, a genome-scale metabolic model of Escherichia coli P12b. It holds 1 reaction and 4 genes.
The model assigns no subsystems; reactions are grouped by the KEGG pathway of their KEGG reaction, so a group may be only a fragment of its pathway. Arrows are two-way because the pipeline did not curate directions.

1. Acetyl-CoA:carbon-dioxide ligase (ADP-forming), EC 6.4.1.2
   H(+) + malonyl-CoA(5-) + ADP + phosphate <=> acetyl-CoA(4-) + ATP + bicarbonate  (intracellular)
   Genes: P12B_c0173 or P12B_c2409 or P12B_c3365 or P12B_c3366

Genes: P12B_c0173, P12B_c2409, P12B_c3365, P12B_c3366